Model Exported from COBRA Toolbox (emilpaulitz/PCM): MetaCyc:L-histidine biosynthesis
Organism: an organism or community that the file does not name
13 reactions and 7 genes.

1. 1-(5-phospho-D-ribosyl)-ATP:diphosphate phospho-alpha-D-ribosyl-transferase, EC 2.4.2.17
   Diphosphate, Pyrophosphate + 1-(5-Phospho-D-ribosyl)-ATP + 3.81975 prot_G00070 → Adenosine 5-triphosphate + 6 H+, proton + 5-Phosphoribosyl 1-pyrophosphate  (chloroplast)
   Genes: ATTaz_0_1G18550
   Rhea 18473, 18474; KEGG R01071; MetaNetX MNXR153057

2. 1-(5-phospho-D-ribosyl)-ATP:diphosphate phospho-alpha-D-ribosyl-transferase (reversible), EC 2.4.2.17
   Adenosine 5-triphosphate + 6 H+, proton + 5-Phosphoribosyl 1-pyrophosphate + 3.81975 prot_G00070 → Diphosphate, Pyrophosphate + 1-(5-Phospho-D-ribosyl)-ATP  (chloroplast)
   Genes: ATTaz_0_1G18550
   Rhea 18473, 18474; KEGG R01071; MetaNetX MNXR153057

3. 1-(5-phospho-D-ribosyl)-ATP:diphosphate phospho-alpha-D-ribosyl-transferase, EC 2.4.2.17
   Diphosphate, Pyrophosphate + 1-(5-Phospho-D-ribosyl)-ATP + 3.81934 prot_G00360 → Adenosine 5-triphosphate + 6 H+, proton + 5-Phosphoribosyl 1-pyrophosphate  (chloroplast)
   Genes: ATTaz_0_1G51600
   Rhea 18473, 18474; KEGG R01071; MetaNetX MNXR153057

4. 1-(5-phospho-D-ribosyl)-ATP:diphosphate phospho-alpha-D-ribosyl-transferase (reversible), EC 2.4.2.17
   Adenosine 5-triphosphate + 6 H+, proton + 5-Phosphoribosyl 1-pyrophosphate + 3.81934 prot_G00360 → Diphosphate, Pyrophosphate + 1-(5-Phospho-D-ribosyl)-ATP  (chloroplast)
   Genes: ATTaz_0_1G51600
   Rhea 18473, 18474; KEGG R01071; MetaNetX MNXR153057

5. Phosphoribosyl-ATP pyrophosphohydrolase, EC 3.6.1.31
   H2O, water + 1-(5-Phospho-D-ribosyl)-ATP + 0.0140261 prot_G00375 → Diphosphate, Pyrophosphate + 3 H+, proton + Phosphoribosyl-AMP  (chloroplast)
   Genes: ATTaz_0_1G38040
   Rhea 22828, 22829; KEGG R04035; MetaNetX MNXR146121

6. 5-Amino-2-oxopentanoate:2-oxoglutarate aminotransferase, EC 2.6.1.9
   alpha-Ketoglutarate, 2-Oxoglutarate + H+, proton + L-Histidinol phosphate + 0.0254903 prot_G00381 → Glutamate + 3-(Imidazol-4-yl)-2-oxopropyl phosphate  (chloroplast)
   Genes: ATTaz_0_1G63380
   Rhea 23744, 23745; KEGG R03243; MetaNetX MNXR95852

7. 5-Amino-2-oxopentanoate:2-oxoglutarate aminotransferase (reversible), EC 2.6.1.9
   Glutamate + 3-(Imidazol-4-yl)-2-oxopropyl phosphate + 0.00350287 prot_G00381 → alpha-Ketoglutarate, 2-Oxoglutarate + H+, proton + L-Histidinol phosphate  (chloroplast)
   Genes: ATTaz_0_1G63380
   Rhea 23744, 23745; KEGG R03243; MetaNetX MNXR95852

8. L-histidinol-phosphate phosphohydrolase, EC 3.1.3.15
   H2O, water + L-Histidinol phosphate + 0.446751 prot_standard → Orthophosphate + 2 H+, proton + L-histidinol  (chloroplast)
   Rhea 14465, 14466; KEGG R03013; MetaNetX MNXR100642

9. 1-(5-phospho-D-ribosyl)-AMP 1,6-hydrolase, EC 3.5.4.19
   H2O, water + Phosphoribosyl-AMP + 0.744753 prot_G00375 → 5-(5-Phospho-D-ribosylaminoformimino)-1-(5-phosphoribosyl)-imidazole-4-carboxamide  (chloroplast)
   Genes: ATTaz_0_1G38040
   Rhea 20049, 20050; KEGG R04037; MetaNetX MNXR146119

10. N-(5'-phospho-D-ribosylformimino)-5-amino-1- (5''-phospho-D-ribosyl)-4-imidazolecarboxamide ketol-isomerase;, EC 5.3.1.16
   5-(5-Phospho-D-ribosylaminoformimino)-1-(5-phosphoribosyl)-imidazole-4-carboxamide + 0.446751 prot_standard → N-(5'-Phospho-D-1'-ribulosylformimino)-5-amino-1-(5''-phospho-D-ribosyl)-4-imidazolecarboxamide  (chloroplast)
   Rhea 15469, 15470; KEGG R04640; MetaNetX MNXR103169

11. 5-[(5-phospho-1-deoxy-D-ribulos-1-ylamino)methylideneamino]-1-(5-phospho-beta-D-ribosyl)imidazole-4-carboxamide D-erythro-1-(imidazol-4-yl)glycerol 3-phosphate-lyase (L-glutamine-hydrolysing; 5-amino-1-(5-phospho-beta-D-ribosyl)imidazole-4-carboxamide-forming), EC 4.3.2.10
   Glutamine + N-(5'-Phospho-D-1'-ribulosylformimino)-5-amino-1-(5''-phospho-D-ribosyl)-4-imidazolecarboxamide + 1.81741 prot_G01051 → Glutamate + 3 H+, proton + D-erythro-1-(Imidazol-4-yl)glycerol 3-phosphate + 5-amino-1-(5-phospho-D-ribosyl)imidazole-4-carboxamide  (chloroplast)
   Genes: ATTaz_0_4G34020
   Rhea 24793, 24794; KEGG R04558; MetaNetX MNXR188249

12. D-erythro-1-(Imidazol-4-yl)glycerol 3-phosphate hydro-lyase, EC 4.2.1.19
   D-erythro-1-(Imidazol-4-yl)glycerol 3-phosphate + 0.00677861 prot_G00709 → H2O, water + 3-(Imidazol-4-yl)-2-oxopropyl phosphate  (chloroplast)
   Genes: ATTaz_0_3G31680
   Rhea 11040, 11041; KEGG R03457; MetaNetX MNXR100813

13. D-erythro-1-(Imidazol-4-yl)glycerol 3-phosphate hydro-lyase, EC 4.2.1.19
   D-erythro-1-(Imidazol-4-yl)glycerol 3-phosphate + 0.00680722 prot_G01185 → H2O, water + 3-(Imidazol-4-yl)-2-oxopropyl phosphate  (chloroplast)
   Genes: ATTaz_0_4G22090
   Rhea 11040, 11041; KEGG R03457; MetaNetX MNXR100813